One subsystem of AGORA2 Escherichia coli DEC4F, a genome-scale metabolic model of Escherichia coli DEC4F, version 2.01: 16 reactions and 20 genes.

1. ATP phosphoribosyltransferase, EC 2.4.2.17
   ATP + 5-Phospho-alpha-D-ribose 1-diphosphate => Diphosphate + 1-(5-Phosphoribosyl)-ATP  (cytosol)
   Genes: 868154.3.2700_1.peg

2. phosphoribosyl-ATP pyrophosphatase, EC 3.6.1.31
   H2O + 1-(5-Phosphoribosyl)-ATP => H+ + Diphosphate + 1-(5-Phosphoribosyl)-AMP  (cytosol)
   Genes: 868154.3.2707_5_4.peg

3. phosphoribosyl-AMP cyclohydrolase, EC 3.5.4.19
   H2O + 1-(5-Phosphoribosyl)-AMP => 1-(5-Phosphoribosyl)-5-[(5-phosphoribosylamino)methylideneamino]imidazole-4-carboxamide  (cytosol)
   Genes: 868154.3.2707_5_4.peg

4. 1-(5-phosphoribosyl)-5-[(5-phosphoribosylamino)methylideneamino)imidazole-4-carboxamide isomerase, EC 5.3.1.16
   1-(5-Phosphoribosyl)-5-[(5-phosphoribosylamino)methylideneamino]imidazole-4-carboxamide <=> 5-[(5-phospho-1-deoxyribulos-1-ylamino)methylideneamino]-1-(5-phosphoribosyl)imidazole-4-carboxamide  (cytosol)
   Genes: 868154.3.2705_6.peg

5. Imidazole-glycerol-3-phosphate synthase, EC 2.4.2.-
   L-glutamine + 5-[(5-phospho-1-deoxyribulos-1-ylamino)methylideneamino]-1-(5-phosphoribosyl)imidazole-4-carboxamide => 5-Amino-1-(5-Phospho-D-ribosyl)imidazole-4-carboxamide + D-erythro-1-(Imidazol-4-yl)glycerol 3-phosphate + L-glutamate + H+  (cytosol)
   Genes: 868154.3.2704_7.peg

6. imidazoleglycerol-phosphate dehydratase, EC 4.2.1.19
   D-erythro-1-(Imidazol-4-yl)glycerol 3-phosphate => H2O + 3-(Imidazol-4-yl)-2-oxopropyl phosphate  (cytosol)
   Genes: 868154.3.2703_11_8.peg

7. Histidinol-phosphate aminotransferase (EC 2.6.1.9)
   2-Oxoglutarate + L-Histidinol phosphate <=> L-glutamate + 3-(Imidazol-4-yl)-2-oxopropyl phosphate  (cytosol)
   Genes: 868154.3.2702_9.peg

8. formimidoylglutamase, EC 3.5.3.8
   N-Formimidoyl-L-glutamate + H2O + H+ => Formamide + L-glutamate  (cytosol)
   Genes: BC56_RS28115 or BC56_RS24435

9. histidinol-phosphatase, EC 3.1.3.15
   H2O + L-Histidinol phosphate => L-Histidinol + phosphate  (cytosol)
   Genes: 868154.3.2703_11_8.peg

10. histidinol dehydrogenase, EC 1.1.1.23
   H2O + L-Histidinol + 2 NAD+ => 3 H+ + L-histidine + 2 NADH  (cytosol)
   Genes: 868154.3.2701_15.peg

11. Histidine Decarboxylase, EC 4.1.1.22, 4.1.1.28
   H+ + L-histidine => CO2 + Histamine  (cytosol)
   Genes: WP_001005582.1 or BC56_RS03920

12. L-histidinol:NAD+ oxidoreductase
   L-Histidinol + NAD+ <=> H+ + L-Histidinal + NADH  (cytosol)
   Genes: (WP_001302028.1 or BC56_RS12825) or (BC56_RS12825 or WP_001302028.1)

13. L-histidinal:NAD+ oxidoreductase
   H2O + L-Histidinal + NAD+ => 2 H+ + L-histidine + NADH  (cytosol)
   Genes: (BC56_RS12825 or WP_001302028.1) or (BC56_RS12825 or WP_001302028.1)

14. Imidazole Acetaldeyde Dehydrogenase, EC 1.2.1.3
   H2O + imidazole-4-acetaldehyde + NAD+ => 2 H+ + imidazol-4-ylacetate + NADH  (cytosol)
   Genes: WP_000153502.1 or WP_001301920.1 or WP_000048659.1 or WP_001075665.1 or WP_000115947.1

15. iad[c] amidohydrolase, EC 3.5.1.4
   H2O + Indole-3-acetamide => indole-3-acetate + Ammonium  (cytosol)
   Genes: BC56_RS24205

16. N-Formyl-L-aspartate amidohydrolase
   H2O + N-Formyl-L-aspartate <=> L-aspartate + Formate  (cytosol)
   Genes: BC56_RS14425

Genes: 868154.3.2700_1.peg, BC56_RS28115, BC56_RS24435, WP_001005582.1, BC56_RS03920, 868154.3.2701_15.peg, WP_001302028.1, BC56_RS12825, 868154.3.2703_11_8.peg, 868154.3.2702_9.peg, 868154.3.2704_7.peg, WP_000153502.1, WP_001301920.1, WP_000048659.1, WP_001075665.1, WP_000115947.1, BC56_RS24205, BC56_RS14425, 868154.3.2707_5_4.peg, 868154.3.2705_6.peg

Subsystem: Histidine metabolism